iCY1106 (ModelSEED/ModelSEEDDatabase): Xenobiotics Biodegradation and Metabolism:Atrazine degradation
Organism: an organism or community that the file does not name
3 reactions and 1 gene.

1. Hydrolases (MAL0903), EC 3.5.4.-
   H+ + H2O + Cyromazine -> ammonia + N-Cyclopropylammeline  (cytoplasm)
   Genes: MA-153-133

2. Hydrolases (MAL0905), EC 3.5.4.-
   H+ + H2O + N-Cyclopropylammeline -> ammonia + N-Cyclopropylammelide  (cytoplasm)
   Genes: MA-153-133

3. Hydrolases (MAL0904), EC 3.5.4.-
   H2O + N-Cyclopropylammelide <-> Cyanuric acid + Cyclopropylamine  (cytoplasm)
   Genes: MA-153-133